Organism: Saccharomyces cerevisiae S288C
Source: YMDB

Reactions of these enzymes among the pathway's metabolites
1. PA(15:0/16:0) + Hydrogen Ion + Cytidine triphosphate => Pyrophosphate + CDP-DG(15:0/16:0); enzyme: Phosphatidate cytidylyltransferase (CDS1), Phosphatidate cytidylyltransferase, mitochondrial (TAM41)
2. CDP-DG(15:0/16:0) + Glycerol 3-phosphate => PGP(15:0/16:0) + Hydrogen Ion + Cytidine monophosphate; enzyme: CDP-diacylglycerol--glycerol-3-phosphate 3-phosphatidyltransferase (PGS1)
3. PGP(15:0/16:0) + Water => Phosphate + PG(15:0/16:0); enzyme: Phosphatidylglycerophosphatase GEP4, mitochondrial (GEP4)
4. PG(15:0/16:0) + CDP-DG(16:0/23:1(9Z)) => Cytidine monophosphate + Hydrogen Ion + CL(15:0/16:0/16:0/23:1(9Z)); enzyme: Cardiolipin synthase (CRD1)
5. CL(15:0/16:0/16:0/23:1(9Z)) => 1-MLCL(0:0/15:0/16:0/16:0); enzyme: Cld1p (N1P9W4)
6. 2-MLCL(15:0/16:0/16:0/0:0) => CL(15:0/16:0/16:0/23:1(9Z)); enzyme: Taz1p (N1NWI7)

Proteins
Probable 1-acyl-sn-glycerol-3-phosphate acyltransferase (SLC1, YDL052C, P33333); Glycerol-3-phosphate O-acyltransferase 1 (GPT1, YBL011W, P32784); Glycerol-3-phosphate O-acyltransferase 2 (GPT2, YKR067W, P36148); Lysophospholipid acyltransferase (ALE1, YOR175C, Q08548); CDP-diacylglycerol--glycerol-3-phosphate 3-phosphatidyltransferase (PGS1, YCL004W, P25578); Phosphatidate cytidylyltransferase (CDS1, YBR029C, P38221); Cardiolipin synthase (CRD1, YDL142C, Q07560); Lipase 5 (TGL5, YOR081C, Q12043); Lipase 4 (TGL4, YKR089C, P36165); Phosphatidylglycerophosphatase GEP4, mitochondrial (GEP4, YHR100C, P38812); Taz1p (N1NWI7); Cld1p (N1P9W4); Mitochondrial distribution and morphology protein 35 (MDM35, YKL053C-A, O60200); Mitochondrial distribution and morphology protein 10 (MDM10, YAL010C, P18409); Maintenance of mitochondrial morphology protein 1 (MMM1, YLL006W, P41800); Mitochondrial distribution and morphology protein 34 (MDM34, YGL219C, P53083); Phosphatidate cytidylyltransferase, mitochondrial (TAM41, YGR046W, P53230); Protein UPS1, mitochondrial (UPS1, YLR193C, Q05776); Lysophosphatidic acid:oleoyl-CoA acyltransferase 1 (LOA1, YPR139C, Q06508); Mitochondrial distribution and morphology protein 12 (MDM12, YOL009C, Q92328)

Metabolites
Coenzyme A; Glycerol 3-phosphate; Pyrophosphate; LPA(16:0/0:0); Cytidine triphosphate; Palmityl-CoA; Dihydroxyacetone phosphate; Cytidine monophosphate; NADPH; NADP; hexadec-2-enoyl-CoA; palmitoyl-CoA; hydron; water; phosphate; PA(16:0/16:1(9Z)); CL(15:0/16:0/16:0/23:1(9Z)); 1-MLCL(0:0/15:0/16:0/16:0); 2-MLCL(15:0/16:0/16:0/0:0); CDP-DG(15:0/16:0); CDP-DG(16:0/23:1(9Z)); PA(15:0/16:0); PGP(15:0/16:0); PG(15:0/16:0); Glycerone phosphate

Pathway: Cardiolipin Biosynthesis CL(15:0/16:0/16:0/23:1(9Z)) (PW011739)